Nucleotide interconversion in Escherichia coli O157 H7 str 2149
Subsystem of AGORA2 Escherichia coli O157 H7 str 2149, a genome-scale metabolic model of Escherichia coli O157 H7 str 2149, version 2.01. It holds 69 reactions and 44 genes.

reaction | equation | compartment | EC | gene rule | PMID
23PDE2: 2,3-Cyclic UMP 3-nucleotidohydrolase | 2,3-cyclic UMP(1-) + Water -> 3-UMP(2-) + proton | cytosol | 3.1.4.16 | A4C44_RS24890 | -
23PDE4: 2,3-Cyclic CMP 3-nucleotidohydrolase | 2,3-Cyclic CMP + Water -> 3-cmp + proton | cytosol | 3.1.4.16 | A4C44_RS24890 | -
23PDE7: 2,3-Cyclic AMP 3-nucleotidohydrolase | 2,3-Cyclic AMP + Water -> 3-AMP(2-) + proton | cytosol | 3.1.4.16 | A4C44_RS24890 | -
23PDE9: 2,3-Cyclic GMP 3-nucleotidohydrolase | 2,3-Cyclic GMP + Water -> 3-GMP + proton | cytosol | 3.1.4.16 | A4C44_RS24890 | -
ADK1: Adenylate Kinase | AMP + ATP <-> 2 ADP | cytosol | 2.7.4.3 | A4C44_RS21250 | -
ADK2: adenylate kinase (Inorganic triphosphate) | AMP + triphosphate(5-) <-> ADP + Diphosphate | cytosol | 2.7.4.3 | A4C44_RS21250 | -
ADNCYC: Adenylate Cyclase | ATP -> 3,5-cyclic AMP(1-) + Diphosphate | cytosol | 4.6.1.1 | (A4C44_RS27255 or A4C44_RS03960) or (A4C44_RS27255 or A4C44_RS03960) | -
ADPRDP: ADPribose Diphosphatase | ADPribose + Water -> AMP + 2 proton + alpha-D-Ribose 5-phosphate | cytosol | 3.6.1.13 | A4C44_RS04045 | -
AMPN: AMP nucleosidase | AMP + Water -> Adenine + alpha-D-Ribose 5-phosphate | cytosol | 3.2.2.4 | A4C44_RS10300 | -
ADD: adenine deaminase | Adenine + Water + proton -> Hypoxanthine + Ammonium | cytosol | 3.5.4.2 | A4C44_RS00435 | -
HXAND: hypoxanthine dehydrogenase | Water + Hypoxanthine + Nicotinamide adenine dinucleotide -> proton + Nicotinamide adenine dinucleotide - reduced + Xanthine | cytosol | 1.17.1.4 | A4C44_RS22320 or A4C44_RS04980 or A4C44_RS04975 or A4C44_RS04970 | -
PUNP7: Purine-Nucleoside Phosphorylase (Xanthosine) | hydrogenphosphate + xanthosine <-> alpha-D-Ribose 1-phosphate + Xanthine | cytosol | 2.4.2.-, 2.4.2.1 | A4C44_RS24065 | -
PUNP1: Purine-Nucleoside Phosphorylase (Adenosine) | Adenosine + hydrogenphosphate <-> Adenine + alpha-D-Ribose 1-phosphate | cytosol | 2.4.2.1 | A4C44_RS24065 | -
AP4AH: Ap4A hydrolase | P(1),P(4)-bis(5-adenosyl) tetraphosphate(4-) + Water -> 2 ADP + 2 proton | cytosol | 3.6.1.41 | A4C44_RS23680 | -
BPNT: 3, 5-Bisphosphate Nucleotidase | Water + adenosine 3,5-bismonophosphate(4-) -> AMP + hydrogenphosphate | cytosol | 3.1.3.7, 3.1.3.97 | A4C44_RS24885 | -
CYTDK1: ATPcytidine 5-Phosphotransferase | ATP + Cytidine -> ADP + CMP + proton | cytosol | 2.7.1.213, 2.7.1.48 | A4C44_RS09390 | -
CYTDK2: cytidine kinase (GTP) | Cytidine + GTP -> CMP + GDP + proton | cytosol | 2.7.1.213, 2.7.1.48 | A4C44_RS09390 | -
CYTK1: Cytidylate Kinase (CMP) | ATP + CMP <-> ADP + CDP | cytosol | 2.7.4.14, 2.7.4.25 | A4C44_RS18835 | -
NDPK3: Nucleoside-Diphosphate Kinase (ATP:CDP) | ATP + CDP <-> ADP + CTP | cytosol | 2.7.4.6 | A4C44_RS06825 | -
DCTPD2: dCTP deaminase | CTP + Water + proton -> Ammonium + UTP | cytosol | 3.5.4.13 | A4C44_RS09395 | -
CTPS1: CTP Synthase (NH3) | ATP + Ammonium + UTP -> ADP + CTP + 2 proton + hydrogenphosphate | cytosol | 6.3.4.2 | A4C44_RS05520 | -
RNTR3: ribonucleoside-triphosphate reductase (CTP) | CTP + Reduced thioredoxin -> dCTP + Water + Oxidized thioredoxin | cytosol | 1.17.4.2 | A4C44_RS24770 | -
DCTPD: dCTP deaminase | dCTP + Water + proton -> dUTP + Ammonium | cytosol | 3.5.4.13 | A4C44_RS09395 | -
NDPK6: Nucleoside-Diphosphate Kinase (ATP:dUDP) | ATP + dUDP <-> ADP + dUTP | cytosol | 2.7.4.6 | A4C44_RS06825 | -
NDPK7: Nucleoside-Diphosphate Kinase (ATP:dCDP) | ATP + dCDP <-> ADP + dCTP | cytosol | 2.7.4.6 | A4C44_RS06825 | -
CYTDK4: UTPcytidine 5-phosphotransferase | Cytidine + UTP -> CMP + proton + UDP | cytosol | 2.7.1.48 | A4C44_RS09390 | -
NDPK2: Nucleoside-Diphosphate Kinase (ATP:UDP) | ATP + UDP <-> ADP + UTP | cytosol | 2.7.4.6 | A4C44_RS06825 | -
RNTR4: ribonucleoside-triphosphate reductase (UTP) | Reduced thioredoxin + UTP -> dUTP + Water + Oxidized thioredoxin | cytosol | 1.17.4.2 | A4C44_RS24770 | -
RNDR3: Ribonucleoside-Diphosphate Reductase (CDP) | CDP + Reduced thioredoxin -> dCDP + Water + Oxidized thioredoxin | cytosol | 1.17.4.1 | A4C44_RS08240 or (A4C44_RS06055 and A4C44_RS06050 and A4C44_RS06045) or A4C44_RS08245 | -
CYTK2: Cytidylate Kinase (dCMP) | ATP + dCMP <-> ADP + dCDP | cytosol | 2.7.4.13, 2.7.4.14, 2.7.4.25 | A4C44_RS18835 | -
DGK1: Deoxyguanylate Kinase (dGMP:ATP) | ATP + dGMP <-> ADP + dGDP | cytosol | 2.7.4.12, 2.7.4.13, 2.7.4.8 | A4C44_RS00830 or A4C44_RS25510 | -
NDPK5: Nucleoside-Diphosphate Kinase (ATP:dGDP) | ATP + dGDP <-> ADP + dGTP | cytosol | 2.7.4.6 | A4C44_RS06825 | -
DURIK1: Deoxyuridine Kinase (ATP:Deoxyuridine) | ATP + Deoxyuridine -> ADP + dUMP + proton | cytosol | 2.7.1.145, 2.7.1.21 | A4C44_RS15415 | -
TMDS: Thymidylate Synthase | dUMP + 5,10-Methylenetetrahydrofolate -> 7,8-Dihydrofolate + dTMP | cytosol | 2.1.1.45 | A4C44_RS05280 | -
DTMPK: DTMP Kinase | ATP + dTMP -> ADP + dTDP | cytosol | 2.7.4.12, 2.7.4.13, 2.7.4.9 | A4C44_RS16825 | -
NDPK4: Nucleoside-Diphosphate Kinase (ATP:dTDP) | ATP + dTDP <-> ADP + dTTP | cytosol | 2.7.4.6 | A4C44_RS06825 | -
DURIPP: Deoxyuridine Phosphorylase | Deoxyuridine + hydrogenphosphate <-> 2-Deoxy-D-ribose 1-phosphate + uracil | cytosol | 2.4.2.1, 2.4.2.2, 2.4.2.3, 2.4.2.4 | A4C44_RS24065 | -
GTPDPDP: guanosine-5-triphosphate,3-diphosphate diphosphatase | Guanosine 3-diphosphate 5-triphosphate + Water -> proton + hydrogenphosphate + Guanosine 3,5-bis(diphosphate) | cytosol | 3.6.1.40 | A4C44_RS27415 | -
PPGPPDP: guanosine-3,5-bis(diphosphate) 3-diphosphatase | Water + Guanosine 3,5-bis(diphosphate) -> GDP + Diphosphate | cytosol | 3.1.7.2 | A4C44_RS05500 or A4C44_RS00820 | -
INSH: Inosine hydrolase | Water + Inosine -> Hypoxanthine + D-ribose | cytosol | 3.2.2.8 | A4C44_RS08590 or A4C44_RS23800 | -
NDPK1: Nucleoside-Diphosphate Kinase (ATP:GDP) | ATP + GDP <-> ADP + GTP | cytosol | 2.7.4.6 | A4C44_RS06825 | -
NTD6: 5-Nucleotidase (dAMP) | dAMP(2-) + Water -> 2-deoxyadenosine + hydrogenphosphate | cytosol | 3.1.3.5, 3.1.3.89 | A4C44_RS21220 | -
DADA: Deoxyadenosine Deaminase | 2-deoxyadenosine + Water + proton -> Deoxyinosine + Ammonium | cytosol | 3.5.4.4 | A4C44_RS12645 | -
NTD7: 5-Nucleotidase (AMP) | AMP + Water -> Adenosine + hydrogenphosphate | cytosol | 3.1.3.5 | A4C44_RS21220 | -
NTD8: 5-Nucleotidase (dGMP) | dGMP + Water -> Deoxyguanosine + hydrogenphosphate | cytosol | 3.1.3.5, 3.1.3.89 | A4C44_RS21220 | -
RNDR1: Ribonucleoside-Diphosphate Reductase (ADP) | ADP + Reduced thioredoxin -> dADP + Water + Oxidized thioredoxin | cytosol | 1.17.4.1 | A4C44_RS08240 or (A4C44_RS06050 and A4C44_RS06045 and A4C44_RS06055) or A4C44_RS08245 | -
GK2: guanylate kinase (GMPdATP) | dATP + GMP <-> dADP + GDP | cytosol | 2.7.4.8 | A4C44_RS25510 or A4C44_RS00830 | -
NDPK8: Nucleoside-Diphosphate Kinase (ATP:dADP) | ATP + dADP <-> ADP + dATP | cytosol | 2.7.4.6 | A4C44_RS06825 | -
r0345: ATP:AMP Phosphotransferase Ec:2.7.4.11 | ATP + dAMP(2-) <-> ADP + dADP | cytosol | 2.7.4.11 | A4C44_RS21250 | -
RNDR2: Ribonucleoside-Diphosphate Reductase (GDP) | GDP + Reduced thioredoxin -> dGDP + Water + Oxidized thioredoxin | cytosol | 1.17.4.1 | A4C44_RS08240 or (A4C44_RS06055 and A4C44_RS06045 and A4C44_RS06050) or A4C44_RS08245 | -
RNDR4: Ribonucleoside-Diphosphate Reductase (UDP) | Reduced thioredoxin + UDP -> dUDP + Water + Oxidized thioredoxin | cytosol | 1.17.4.1 | A4C44_RS08240 or (A4C44_RS06050 and A4C44_RS06045 and A4C44_RS06055) or A4C44_RS08245 | -
RNTR1: ribonucleoside-triphosphate reductase (ATP) | ATP + Reduced thioredoxin -> dATP + Water + Oxidized thioredoxin | cytosol | 1.17.4.2 | A4C44_RS24770 | -
RNTR2: ribonucleoside-triphosphate reductase (GTP) | GTP + Reduced thioredoxin -> dGTP + Water + Oxidized thioredoxin | cytosol | 1.17.4.2 | A4C44_RS24770 | -
SADT: Sulfate Adenylyltransferase | ATP + proton + sulfate -> 5-adenylyl sulfate(2-) + Diphosphate | cytosol | 2.7.7.4 | A4C44_RS05670 or A4C44_RS05675 | -
ADSK: Adenylyl-Sulfate Kinase | 5-adenylyl sulfate(2-) + ATP -> ADP + proton + Phosphoadenosine phosphosulfate | cytosol | 2.7.1.25 | A4C44_RS05680 | -
TMDK1: Thymidine Kinase (ATP:Thymidine) | ATP + Thymidine -> ADP + dTMP + proton | cytosol | 2.7.1.145, 2.7.1.21 | A4C44_RS15415 | -
UMPK: UMP Kinase | ATP + UMP <-> ADP + UDP | cytosol | 2.7.4.14, 2.7.4.22, 2.7.4.4 | - | -
ADSS: Adenylosuccinate Synthase | L-aspartate + GTP + IMP -> N6-(1,2-Dicarboxyethyl)-AMP + GDP + 2 proton + hydrogenphosphate | cytosol | 6.3.4.4 | A4C44_RS25075 | -
CYTDK3: ITPcytidine 5-phosphotransferase | Cytidine + ITP(3-) -> CMP + proton + IDP(3-) | cytosol | 2.7.4.14 | A4C44_RS18835 | -
NDPK9: Nucleoside-Diphosphate Kinase (ATP:IDP) | ATP + IDP(3-) <-> ADP + ITP(3-) | cytosol | 2.7.4.6 | A4C44_RS06825 | -
GK1: Guanylate Kinase (GMP:ATP) | ATP + GMP <-> ADP + GDP | cytosol | 2.7.4.8 | A4C44_RS25510 or A4C44_RS00830 | -
GMPR: GMP Reductase | GMP + 2 proton + Nicotinamide adenine dinucleotide phosphate - reduced -> IMP + Nicotinamide adenine dinucleotide phosphate + Ammonium | cytosol | 1.7.1.7 | A4C44_RS23405 | -
IMPD: IMP Dehydrogenase | Water + IMP + Nicotinamide adenine dinucleotide -> proton + Nicotinamide adenine dinucleotide - reduced + Xanthosine 5-phosphate | cytosol | 1.1.1.205 | A4C44_RS06875 | -
GMPS2: GMP Synthase | ATP + L-glutamine + Water + Xanthosine 5-phosphate -> AMP + L-glutamate + GMP + 2 proton + Diphosphate | cytosol | 6.3.5.2 | - | -
NTD9: 5-Nucleotidase (GMP) | GMP + Water -> Guanosine + hydrogenphosphate | cytosol | 3.1.3.5 | A4C44_RS21220 | -
GNNUC: Guanosine ribohydrolase | Guanosine + Water -> Guanine + D-ribose | cytosol | 3.2.2.1 | A4C44_RS08590 or A4C44_RS23800 | -
GSNK: guanosine kinase | ATP + Guanosine -> ADP + GMP + proton | cytosol | 2.7.1.73 | A4C44_RS21235 | -
NTD10: 5-Nucleotidase (XMP) | Water + Xanthosine 5-phosphate -> hydrogenphosphate + xanthosine | cytosol | 3.1.3.5 | A4C44_RS21220 | -
XTSNH: Xanthosine hydrolase | Water + xanthosine -> D-ribose + Xanthine | cytosol | 3.2.2.8 | A4C44_RS08590 or A4C44_RS23800 | -